# Pyrimidine metabolism - Clostridium botulinum E3
KEGG pathway cbt00240
Organism: Clostridium botulinum E3 (Prokaryotes > Bacteria > Clostridia > Clostridium)
The steps and any description are KEGG's general ones. This genome's genes are matched to them by orthology.
Class: Metabolism > Nucleotide metabolism

## De novo pyrimidine biosynthesis, glutamine (+ PRPP) => UMP (module M00051, complete in this genome)
(1) L-Glutamine => Carbamoyl phosphate. 2 ATP + L-Glutamine + HCO3- + H2O <=> 2 ADP + Orthophosphate + L-Glutamate + Carbamoyl phosphate (R00575, EC 6.3.5.5). Catalysed by carbamoyl-phosphate synthase large subunit: carB (CLH_0055), CLH_0790; carbamoyl-phosphate synthase small subunit: carA (CLH_0054).
(2) Carbamoyl phosphate => N-Carbamoyl-L-aspartate. Carbamoyl phosphate + L-Aspartate <=> Orthophosphate + N-Carbamoyl-L-aspartate (R01397, EC 2.1.3.2). Catalysed by aspartate carbamoyltransferase catalytic subunit: pyrB (CLH_2347); aspartate carbamoyltransferase regulatory subunit: CLH_2346.
(3) N-Carbamoyl-L-aspartate <=> (S)-Dihydroorotate. (S)-Dihydroorotate + H2O <=> N-Carbamoyl-L-aspartate (R01993, EC 3.5.2.3). Catalysed by dihydroorotase: CLH_2345.
(4) (S)-Dihydroorotate <=> Orotate. (S)-Dihydroorotate + NAD+ <=> Orotate + H+ + NADH (R01869, EC 1.3.1.14). Catalysed by dihydroorotate dehydrogenase electron transfer subunit: pyrK (CLH_2343); dihydroorotate dehydrogenase (NAD+) catalytic subunit: pyrD (CLH_2342).
(5) Orotate + 5-Phospho-alpha-D-ribose 1-diphosphate <=> Orotidine 5'-phosphate. Orotidine 5'-phosphate + Diphosphate <=> Orotate + 5-Phospho-alpha-D-ribose 1-diphosphate (R01870, EC 2.4.2.10). Catalysed by orotate phosphoribosyltransferase: pyrE (CLH_2341).
(6) Orotidine 5'-phosphate => UMP. Orotidine 5'-phosphate <=> UMP + CO2 (R00965, EC 4.1.1.23). Catalysed by orotidine-5'-phosphate decarboxylase: pyrF (CLH_2344).

## Pyrimidine deoxyribonucleotide biosynthesis, UDP => dTTP (module M00938, complete in this genome)
(1) UDP => dUDP. dUDP + Thioredoxin disulfide + H2O <=> Thioredoxin + UDP (R02018, EC 1.17.4.1). Catalysed by ribonucleoside-diphosphate reductase alpha chain: CLH_0284; ribonucleoside-diphosphate reductase beta chain: CLH_0285.
(2) dUDP <=> dUTP. ATP + dUDP <=> ADP + dUTP (R02331, EC 2.7.4.6). Catalysed by nucleoside-diphosphate kinase: CLH_0927.
(3) dUTP => dUMP. dUTP + H2O <=> dUMP + Diphosphate (R02100, EC 3.6.1.23). Catalysed by dUTP diphosphatase: dut (CLH_0729).
(4) dUMP => dTMP. dUMP + 5,10-Methylenetetrahydrofolate <=> Dihydrofolate + dTMP (R02101, EC 2.1.1.45). Catalysed by thymidylate synthase: thyA (CLH_3227).
(5) dTMP => dTDP. ATP + dTMP <=> ADP + dTDP (R02094, EC 2.7.4.9). Catalysed by dTMP kinase: CLH_0196.
(6) dTDP <=> dTTP. ATP + dTDP <=> ADP + dTTP (R02093, EC 2.7.4.6). Catalysed by nucleoside-diphosphate kinase: CLH_0927.

## Pyrimidine ribonucleotide biosynthesis, UMP => UDP/UTP,CDP/CTP (module M00052, complete in this genome)
(1) UMP <=> UDP. ATP + UMP <=> ADP + UDP (R00158, EC 2.7.4.22). Catalysed by uridylate kinase: pyrH (CLH_1211).
(2) UDP <=> UTP. ATP + UDP <=> ADP + UTP (R00156, EC 2.7.4.6). Catalysed by nucleoside-diphosphate kinase: CLH_0927.
(3) UTP => CTP. ATP + UTP + Ammonia <=> ADP + Orthophosphate + CTP (R00571, EC 6.3.4.2). Catalysed by CTP synthase: pyrG (CLH_0468). Alternatively: ATP + UTP + L-Glutamine + H2O <=> ADP + Orthophosphate + CTP + L-Glutamate (R00573, EC 6.3.4.2). Catalysed by CTP synthase: pyrG.
(4) CTP <=> CDP. ATP + CDP <=> ADP + CTP (R00570, EC 2.7.4.6). Catalysed by nucleoside-diphosphate kinase: CLH_0927.

## Deoxyribonucleotide biosynthesis, ADP/GDP/CDP/UDP => dATP/dGTP/dCTP/dUTP (module M00053, complete in this genome)
(1) ADP => dADP. dADP + Thioredoxin disulfide + H2O <=> Thioredoxin + ADP (R02017, EC 1.17.4.1). Catalysed by ribonucleoside-diphosphate reductase alpha chain: CLH_0284; ribonucleoside-diphosphate reductase beta chain: CLH_0285.
(2) dADP => dATP. ATP + dADP <=> ADP + dATP (R01137, EC 2.7.4.6). Catalysed by nucleoside-diphosphate kinase: CLH_0927.
(3) New starting compound: GDP => dGDP. dGDP + Thioredoxin disulfide + H2O <=> GDP + Thioredoxin (R02019, EC 1.17.4.1). Catalysed by ribonucleoside-diphosphate reductase alpha chain: CLH_0284; ribonucleoside-diphosphate reductase beta chain: CLH_0285.
(4) dGDP => dGTP. ATP + dGDP <=> ADP + dGTP (R01857, EC 2.7.4.6). Catalysed by nucleoside-diphosphate kinase: CLH_0927.
(5) New starting compound: CDP => dCDP. dCDP + Thioredoxin disulfide + H2O <=> Thioredoxin + CDP (R02024, EC 1.17.4.1). Catalysed by ribonucleoside-diphosphate reductase alpha chain: CLH_0284; ribonucleoside-diphosphate reductase beta chain: CLH_0285.
(6) dCDP <=> dCTP. ATP + dCDP <=> ADP + dCTP (R02326, EC 2.7.4.6). Catalysed by nucleoside-diphosphate kinase: CLH_0927.
(7) New starting compound: UDP => dUDP. Reaction R02018 (CLH_0284, CLH_0285), as in step 1 of module M00938.
(8) dUDP <=> dUTP. Reaction R02331 (CLH_0927), as in step 2 of module M00938.

## Pyrimidine degradation, uracil => beta-alanine, thymine => 3-aminoisobutanoate (module M00046, partly present)
(1) Uracil <=> 5,6-Dihydrouracil. 5,6-Dihydrouracil + NAD+ <=> Uracil + NADH + H+ (R00977, EC 1.3.1.1). Catalysed by dihydropyrimidine dehydrogenase (NAD+) subunit PreT: CLH_2061; dihydropyrimidine dehydrogenase (NAD+) subunit PreA: CLH_2060.
(2) 5,6-Dihydrouracil <=> 3-Ureidopropionate. 5,6-Dihydrouracil + H2O <=> 3-Ureidopropionate (R02269, EC 3.5.2.2). Catalysed by dihydropyrimidinase: hydA (CLH_0593).
(3) 3-Ureidopropionate => beta-Alanine. Reaction R00905. No gene is listed for this step.
(4) New starting compound: Thymine <=> (R)-5,6-Dihydrothymine. (R)-5,6-Dihydrothymine + NAD+ <=> Thymine + NADH + H+ (R11026, EC 1.3.1.1). Catalysed by dihydropyrimidine dehydrogenase (NAD+) subunit PreT: CLH_2061; dihydropyrimidine dehydrogenase (NAD+) subunit PreA: CLH_2060.
(5) (R)-5,6-Dihydrothymine <=> (R)-3-Ureidoisobutyrate. (R)-5,6-Dihydrothymine + H2O <=> (R)-3-Ureidoisobutyrate (R03055, EC 3.5.2.2). Catalysed by dihydropyrimidinase: hydA.
(6) (R)-3-Ureidoisobutyrate => (R)-3-Amino-2-methylpropanoate. Reaction R04666. No gene is listed for this step.

## Further reactions
Uracil => UMP. UMP + Diphosphate <=> Uracil + 5-Phospho-alpha-D-ribose 1-diphosphate (R00966, EC 2.4.2.9). Catalysed by uracil phosphoribosyltransferase: upp (CLH_0479); pyrimidine operon attenuation protein / uracil phosphoribosyltransferase: pyrR (CLH_2196).
UMP => Uridine. UMP + H2O <=> Uridine + Orthophosphate (R00963, EC 3.1.3.5). Catalysed by 5'-nucleotidase: CLH_1664; 5'/3'-nucleotidase: surE (CLH_2744); 5'-nucleotidase / UDP-sugar diphosphatase: CLH_2586.
Uridine => UMP. ATP + Uridine <=> ADP + UMP (R00964, EC 2.7.1.48). Catalysed by uridine kinase: udk (CLH_0992), CLH_2861.
Uridine => UMP. UTP + Uridine <=> UDP + UMP (R00967). Catalysed by uridine kinase: udk, CLH_2861.
Uridine => UMP. GTP + Uridine <=> GDP + UMP (R00968, EC 2.7.1.48). Catalysed by uridine kinase: udk, CLH_2861.
Uridine => UMP. ITP + Uridine <=> IDP + UMP (R00970). Catalysed by uridine kinase: udk, CLH_2861.
Uridine <=> Uracil. Uridine + Orthophosphate <=> Uracil + alpha-D-Ribose 1-phosphate (R01876, EC 2.4.2.2, 2.4.2.3). Catalysed by pyrimidine-nucleoside phosphorylase: pdp (CLH_0703); uridine phosphorylase: udp (CLH_1493), CLH_3244.
Uridine => UMP. dGTP + Uridine <=> dGDP + UMP (R01880). Catalysed by uridine kinase: udk, CLH_2861.
Uridine => UMP. dTTP + Uridine <=> dTDP + UMP (R02097). Catalysed by uridine kinase: udk, CLH_2861.
Uridine => UMP. dCTP + Uridine <=> dCDP + UMP (R02327). Catalysed by uridine kinase: udk, CLH_2861.
Uridine => UMP. dUTP + Uridine <=> dUDP + UMP (R02332). Catalysed by uridine kinase: udk, CLH_2861.
dUMP => dUDP. ATP + dUMP <=> ADP + dUDP (R02098, EC 2.7.4.9). Catalysed by dTMP kinase: CLH_0196.
dUMP => Deoxyuridine. dUMP + H2O <=> Deoxyuridine + Orthophosphate (R02102, EC 3.1.3.5). Catalysed by 5'-nucleotidase: CLH_1664; 5'/3'-nucleotidase: surE; 5'-nucleotidase / UDP-sugar diphosphatase: CLH_2586.
Deoxyuridine => dUMP. ATP + Deoxyuridine <=> ADP + dUMP (R02099, EC 2.7.1.21). Catalysed by thymidine kinase: tdk (CLH_0472).
Deoxyuridine <=> Uracil. Deoxyuridine + Orthophosphate <=> Uracil + 2-Deoxy-D-ribose 1-phosphate (R02484, EC 2.4.2.2, 2.4.2.3). Catalysed by pyrimidine-nucleoside phosphorylase: pdp; uridine phosphorylase: udp, CLH_3244.
dTMP => Thymidine. dTMP + H2O <=> Thymidine + Orthophosphate (R01569, EC 3.1.3.5). Catalysed by 5'-nucleotidase: CLH_1664; 5'/3'-nucleotidase: surE; 5'-nucleotidase / UDP-sugar diphosphatase: CLH_2586.
Thymidine => dTMP. ATP + Thymidine <=> ADP + dTMP (R01567, EC 2.7.1.21). Catalysed by thymidine kinase: tdk.
Thymidine <=> Thymine + 2-Deoxy-D-ribose 1-phosphate. Thymidine + Orthophosphate <=> Thymine + 2-Deoxy-D-ribose 1-phosphate (R01570, EC 2.4.2.2). Catalysed by pyrimidine-nucleoside phosphorylase: pdp.
dTTP => dTMP. dTTP + H2O <=> dTMP + Diphosphate (R11323, EC 3.6.1.-). Catalysed by nucleoside triphosphate pyrophosphatase: maf (CLH_0546).
UTP => UMP. UTP + H2O <=> UMP + Diphosphate (R00662, EC 3.6.1.-). Catalysed by nucleoside triphosphate pyrophosphatase: maf.
UTP => dUTP. UTP + Formate <=> dUTP + CO2 + H2O (R11635, EC 1.1.98.6). Catalysed by ribonucleoside-triphosphate reductase (formate): nrdD (CLH_0111).
CTP => CMP. CTP + H2O <=> CMP + Diphosphate (R00515, EC 3.6.1.-). Catalysed by nucleoside triphosphate pyrophosphatase: maf.
Cytosine <=> Cytidine. Cytidine + Orthophosphate <=> Cytosine + alpha-D-Ribose 1-phosphate (R02296, EC 2.4.2.2). Catalysed by pyrimidine-nucleoside phosphorylase: pdp.
Cytidine => CMP. ATP + Cytidine <=> ADP + CMP (R00513, EC 2.7.1.213, 2.7.1.48). Catalysed by uridine kinase: udk, CLH_2861; nucleoside kinase: CLH_3246.
CMP => Cytidine. CMP + H2O <=> Cytidine + Orthophosphate (R00511, EC 3.1.3.5). Catalysed by 5'-nucleotidase: CLH_1664; 5'/3'-nucleotidase: surE; 5'-nucleotidase / UDP-sugar diphosphatase: CLH_2586.
Cytidine => CMP. UTP + Cytidine <=> UDP + CMP (R00516). Catalysed by uridine kinase: udk, CLH_2861.
CMP <=> CDP. ATP + CMP <=> ADP + CDP (R00512, EC 2.7.4.25). Catalysed by CMP/dCMP kinase: cmk (CLH_1768).
dCMP => dUMP. dCMP + H2O <=> dUMP + Ammonia (R01663, EC 3.5.4.12). Catalysed by dCMP deaminase: CLH_0480.
dCMP => Deoxycytidine. dCMP + H2O <=> Deoxycytidine + Orthophosphate (R01664, EC 3.1.3.5). Catalysed by 5'-nucleotidase: CLH_1664; 5'/3'-nucleotidase: surE; 5'-nucleotidase / UDP-sugar diphosphatase: CLH_2586.
dCMP <=> dCDP. ATP + dCMP <=> ADP + dCDP (R01665, EC 2.7.4.25). Catalysed by CMP/dCMP kinase: cmk.
2'-Deoxy-5-hydroxymethylcytidine-5'-diphosphate => 2'-Deoxy-5-hydroxymethylcytidine-5'-triphosphate. 2'-Deoxy-5-hydroxymethylcytidine-5'-diphosphate + ATP <=> 2'-Deoxy-5-hydroxymethylcytidine-5'-triphosphate + ADP (R00139, EC 2.7.4.6). Catalysed by nucleoside-diphosphate kinase: CLH_0927.
Deoxycytidine => Deoxyuridine. Deoxycytidine + H2O <=> Deoxyuridine + Ammonia (R02485, EC 3.5.4.5). Catalysed by cytidine deaminase: cdd (CLH_2722).
dCTP => dUTP. dCTP + H2O <=> dUTP + Ammonia (R02325, EC 3.5.4.13). Catalysed by dCTP deaminase: dcd (CLH_2400).
Cytidine => CMP. GTP + Cytidine <=> GDP + CMP (R00517, EC 2.7.1.48). Catalysed by uridine kinase: udk, CLH_2861.
Cytidine => CMP. dATP + Cytidine <=> dADP + CMP (R01548). Catalysed by uridine kinase: udk, CLH_2861.
Cytidine => Uridine. Cytidine + H2O <=> Uridine + Ammonia (R01878, EC 3.5.4.5). Catalysed by cytidine deaminase: cdd.
Cytidine => CMP. dGTP + Cytidine <=> dGDP + CMP (R02091). Catalysed by uridine kinase: udk, CLH_2861.
Cytidine => CMP. dCTP + Cytidine <=> dCDP + CMP (R02371). Catalysed by uridine kinase: udk, CLH_2861.
Cytidine => CMP. dUTP + Cytidine <=> dUDP + CMP (R02372). Catalysed by uridine kinase: udk, CLH_2861.
CTP => dCTP. CTP + Formate <=> dCTP + CO2 + H2O (R11636, EC 1.1.98.6). Catalysed by ribonucleoside-triphosphate reductase (formate): nrdD.
2',3'-Cyclic UMP => 3'-UMP. 2',3'-Cyclic UMP + H2O <=> 3'-UMP (R03538, EC 3.1.4.16). Catalysed by 2',3'-cyclic-nucleotide 2'-phosphodiesterase / 3'-nucleotidase: CLH_2745.
3'-UMP => Uridine. 3'-UMP + H2O <=> Uridine + Orthophosphate (R01877, EC 3.1.3.6). Catalysed by 2',3'-cyclic-nucleotide 2'-phosphodiesterase / 3'-nucleotidase: CLH_2745; 5'/3'-nucleotidase: surE.
2',3'-Cyclic CMP => 3'-CMP. 2',3'-Cyclic CMP + H2O <=> 3'-CMP (R03929, EC 3.1.4.16). Catalysed by 2',3'-cyclic-nucleotide 2'-phosphodiesterase / 3'-nucleotidase: CLH_2745.
3'-CMP => Cytidine. 3'-CMP + H2O <=> Cytidine + Orthophosphate (R02370, EC 3.1.3.6). Catalysed by 2',3'-cyclic-nucleotide 2'-phosphodiesterase / 3'-nucleotidase: CLH_2745; 5'/3'-nucleotidase: surE.

## Other genes on the map
CLH_0590: dihydroorotate dehydrogenase family protein

## Modules complete in this genome
De novo pyrimidine biosynthesis, glutamine (+ PRPP) => UMP (M00051)
Pyrimidine ribonucleotide biosynthesis, UMP => UDP/UTP,CDP/CTP (M00052)
Deoxyribonucleotide biosynthesis, ADP/GDP/CDP/UDP => dATP/dGTP/dCTP/dUTP (M00053)
Pyrimidine deoxyribonucleotide biosynthesis, UDP => dTTP (M00938)
